One subsystem of GCA_025148125.1 (dienerlab/2026_strain_course), a genome-scale metabolic model of an organism or community that the file does not name: 77 reactions and 12 genes.

1. ATP:D-glucose 6-phosphotransferase, EC 2.7.1.1, 2.7.1.2
   D-Glucose + ATP → H+ + ADP + D-glucose-6-phosphate  (cytosol)
   Genes: CP102267_1_665
   KEGG R00299; MetaNetX MNXR100612

2. D-glucose-6-phosphate aldose-ketose-isomerase, EC 5.3.1.9
   D-glucose-6-phosphate ⇌ D-fructose-6-phosphate  (cytosol)
   Genes: CP102267_1_3756
   KEGG R00771; MetaNetX MNXR106678

3. ATP:D-fructose-6-phosphate 1-phosphotransferase, EC 2.7.1.11
   ATP + D-fructose-6-phosphate → H+ + ADP + D-fructose-1,6-bisphosphate  (cytosol)
   Genes: CP102267_1_309 or CP102267_1_69
   KEGG R00756; MetaNetX MNXR106666

4. D-fructose-1,6-bisphosphate D-glyceraldehyde-3-phosphate-lyase (glycerone-phosphate-forming), EC 4.1.2.13
   D-fructose-1,6-bisphosphate ⇌ Glycerone-phosphate + Glyceraldehyde3-phosphate  (cytosol)
   Genes: CP102267_1_868
   KEGG R01068; MetaNetX MNXR99459

5. D-glyceraldehyde-3-phosphate aldose-ketose-isomerase, EC 5.3.1.1
   Glyceraldehyde3-phosphate ⇌ Glycerone-phosphate  (cytosol)
   Genes: CP102267_1_2731
   KEGG R01015; MetaNetX MNXR104918

6. Sedoheptulose 1,7-bisphosphate D-glyceraldehyde-3-phosphate-lyase, EC 4.1.2.13
   Sedoheptulose 1,7-bisphosphate ⇌ Glycerone-phosphate + D-Erythrose4-phosphate  (cytosol)
   Genes: CP102267_1_868
   KEGG R01829; MetaNetX MNXR99461

7. D-Fructose 1-phosphate D-glyceraldehyde-3-phosphate-lyase, EC 4.1.2.13
   D-fructose-1-phosphate ⇌ Glycerone-phosphate + D-Glyceraldehyde  (cytosol)
   Genes: CP102267_1_868
   KEGG R02568; MetaNetX MNXR99460

8. beta-D-fructose-1,6-bisphosphate D-glyceraldehyde-3-phosphate-lyase (glycerone-phosphate-forming), EC 4.1.2.13
   1,6-di-O-phosphonato-beta-D-fructofuranose ⇌ Glycerone-phosphate + Glyceraldehyde3-phosphate  (cytosol)
   Genes: CP102267_1_868

9. D-Glyceraldehyde-3-phosphate:NAD+ oxidoreductase(phosphorylating), EC 1.2.1.12
   Phosphate + NAD + Glyceraldehyde3-phosphate ⇌ H+ + NADH + 1,3-Bisphospho-D-glycerate  (cytosol)
   Genes: CP102267_1_2733
   KEGG R01061; MetaNetX MNXR100040

10. ATP:3-phospho-D-glycerate 1-phosphotransferase, EC 2.7.2.3
   ATP + 3-Phosphoglycerate ⇌ ADP + 1,3-Bisphospho-D-glycerate  (cytosol)
   Genes: CP102267_1_2732
   KEGG R01512; MetaNetX MNXR102538

11. 3-phospho-D-glycerate 1,2-phosphomutase, EC 5.4.2.11
   H+ + 1,3-Bisphospho-D-glycerate → DPG  (cytosol)
   KEGG R01662; MetaNetX MNXR107112

12. 2,3-bisphospho-D-glycerate 2-phosphohydrolase, EC 5.4.2.11
   H2O + DPG → Phosphate + 2 H+ + 3-Phosphoglycerate  (cytosol)

13. 2-Phospho-D-glycerate 2,3-phosphomutase, EC 5.4.2.12
   2-Phospho-D-glycerate ⇌ 3-Phosphoglycerate  (cytosol)
   Genes: CP102267_1_2724
   KEGG R01518; MetaNetX MNXR102547

14. CTP:D-fructose-6-phosphate 1-phosphotransferase, EC 2.7.1.11
   CTP + D-fructose-6-phosphate → H+ + CDP + D-fructose-1,6-bisphosphate  (cytosol)
   Genes: CP102267_1_309 or CP102267_1_69
   KEGG R00767; MetaNetX MNXR106674

15. CTP:pyruvate 2-O-phosphotransferase, EC 2.7.1.40
   H+ + Phosphoenolpyruvate + CDP → Pyruvate + CTP  (cytosol)
   Genes: CP102267_1_3167
   KEGG R00572; MetaNetX MNXR103373

16. CTP:Sedoheptulose 7-phosphate 1-phosphotransferase, EC 2.7.1.11
   CTP + Sedoheptulose7-phosphate → H+ + CDP + Sedoheptulose 1,7-bisphosphate  (cytosol)
   Genes: CP102267_1_309 or CP102267_1_69

17. CTP:D-Tagatose 6-phosphate 1-phosphotransferase, EC 2.7.1.11
   CTP + D-Tagatose 6-phosphate → H+ + CDP + D-Tagatose 1,6-biphosphate  (cytosol)
   Genes: CP102267_1_309 or CP102267_1_69
   KEGG R03237; MetaNetX MNXR108039

18. CTP:D-fructose-6-phosphate 1-phosphotransferase, EC 2.7.1.11
   CTP + 6-O-phosphonato-beta-D-fructofuranose → H+ + CDP + 1,6-di-O-phosphonato-beta-D-fructofuranose  (cytosol)
   Genes: CP102267_1_309 or CP102267_1_69

19. UTP:D-fructose-6-phosphate 1-phosphotransferase, EC 2.7.1.11
   UTP + D-fructose-6-phosphate → H+ + UDP + D-fructose-1,6-bisphosphate  (cytosol)
   Genes: CP102267_1_309 or CP102267_1_69
   KEGG R00769; MetaNetX MNXR106676

20. ITP:D-fructose-6-phosphate 1-phosphotransferase, EC 2.7.1.11
   ITP + D-fructose-6-phosphate → H+ + IDP + D-fructose-1,6-bisphosphate  (cytosol)
   Genes: CP102267_1_309 or CP102267_1_69
   KEGG R00770; MetaNetX MNXR106677

21. ITP:pyruvate 2-O-phosphotransferase, EC 2.7.1.40
   H+ + Phosphoenolpyruvate + IDP → Pyruvate + ITP  (cytosol)
   Genes: CP102267_1_3167
   KEGG R00724; MetaNetX MNXR103374

22. ITP:D-glucose 6-phosphotransferase, EC 2.7.1.1, 2.7.1.2
   D-Glucose + ITP → H+ + D-glucose-6-phosphate + IDP  (cytosol)
   Genes: CP102267_1_665
   KEGG R00725; MetaNetX MNXR105324

23. alpha-D-Glucose 6-phosphate ketol-isomerase, EC 5.3.1.9
   D-glucose-6-phosphate ⇌ beta-D-Glucose 6-phosphate  (cytosol)
   Genes: CP102267_1_3756

24. beta-D-Glucose 6-phosphate ketol-isomerase, EC 5.3.1.9
   beta-D-Glucose 6-phosphate ⇌ D-fructose-6-phosphate  (cytosol)
   Genes: CP102267_1_3756

25. ITP:D-fructose 6-phosphotransferase, EC 2.7.1.1, 2.7.1.2
   ITP + D-Fructose → H+ + IDP + D-fructose-6-phosphate  (cytosol)
   Genes: CP102267_1_665
   KEGG R00876; MetaNetX MNXR106729

26. ITP:D-mannose 6-phosphotransferase, EC 2.7.1.1, 2.7.1.2
   ITP + D-Mannose → H+ + IDP + D-mannose-6-phosphate  (cytosol)
   Genes: CP102267_1_665
   KEGG R01327; MetaNetX MNXR105328

27. ITP:Sedoheptulose 7-phosphate 1-phosphotransferase, EC 2.7.1.11
   ITP + Sedoheptulose7-phosphate → H+ + IDP + Sedoheptulose 1,7-bisphosphate  (cytosol)
   Genes: CP102267_1_309 or CP102267_1_69

28. ITP:D-glucosamine 6-phosphotransferase, EC 2.7.1.1, 2.7.1.2
   ITP + GLUM → H+ + IDP + D-Glucosamine phosphate  (cytosol)
   Genes: CP102267_1_665
   KEGG R01964; MetaNetX MNXR105330

29. ITP:D-hexose 6-phosphotransferase, EC 2.7.1.1, 2.7.1.2
   ITP + D-Hexose → IDP + D-Hexose 6-phosphate  (cytosol)
   Genes: CP102267_1_665
   KEGG R02849; MetaNetX MNXR107774

30. ITP:D-hexose 6-phosphotransferase, EC 2.7.1.1, 2.7.1.2
   ITP + Sorbitol → H+ + IDP + Sorbitol 6-phosphate  (cytosol)
   Genes: CP102267_1_665
   KEGG R02867; MetaNetX MNXR107788

31. ITP:D-Tagatose 6-phosphate 1-phosphotransferase, EC 2.7.1.11
   ITP + D-Tagatose 6-phosphate → H+ + IDP + D-Tagatose 1,6-biphosphate  (cytosol)
   Genes: CP102267_1_309 or CP102267_1_69
   KEGG R03239; MetaNetX MNXR108041

32. ITP:D-glucose 6-phosphotransferase, EC 2.7.1.1, 2.7.1.2
   ITP + ALPHA-D-GLUCOSE → H+ + IDP + 6-O-phosphonato-alpha-D-glucopyranose  (cytosol)
   Genes: CP102267_1_665

33. alpha-D-Glucose 6-phosphate ketol-isomerase, EC 5.3.1.9
   6-O-phosphonato-alpha-D-glucopyranose ⇌ 6-O-phosphonato-beta-D-fructofuranose  (cytosol)
   Genes: CP102267_1_3756

34. UTP:D-fructose-6-phosphate 1-phosphotransferase, EC 2.7.1.11
   UTP + 6-O-phosphonato-beta-D-fructofuranose → H+ + UDP + 1,6-di-O-phosphonato-beta-D-fructofuranose  (cytosol)
   Genes: CP102267_1_309 or CP102267_1_69

35. ITP:D-fructose-6-phosphate 1-phosphotransferase, EC 2.7.1.11
   ITP + 6-O-phosphonato-beta-D-fructofuranose → H+ + IDP + 1,6-di-O-phosphonato-beta-D-fructofuranose  (cytosol)
   Genes: CP102267_1_309 or CP102267_1_69

36. ATP:D-fructose-6-phosphate 1-phosphotransferase, EC 2.7.1.11
   ATP + 6-O-phosphonato-beta-D-fructofuranose → H+ + ADP + 1,6-di-O-phosphonato-beta-D-fructofuranose  (cytosol)
   Genes: CP102267_1_309 or CP102267_1_69

37. ITP:D-glucose 6-phosphotransferase, EC 2.7.1.1, 2.7.1.2
   beta-D-Glucose + ITP → H+ + IDP + beta-D-Glucose 6-phosphate  (cytosol)
   Genes: CP102267_1_665

38. ITP:D-fructose 6-phosphotransferase, EC 2.7.1.1, 2.7.1.2
   ITP + D-Fructose → H+ + IDP + 6-O-phosphonato-beta-D-fructofuranose  (cytosol)
   Genes: CP102267_1_665

39. ITP:D-mannose 6-phosphotransferase, EC 2.7.1.1, 2.7.1.2
   ITP + ALPHA-D-MANNOSE → H+ + IDP + D-mannose-6-phosphate  (cytosol)
   Genes: CP102267_1_665

40. ITP:D-mannose 6-phosphotransferase, EC 2.7.1.1, 2.7.1.2
   ITP + beta-D-Mannose → H+ + IDP + D-mannose-6-phosphate  (cytosol)
   Genes: CP102267_1_665

41. ITP:D-glucosamine 6-phosphotransferase, EC 2.7.1.1, 2.7.1.2
   ITP + beta-D-Glucosamine → H+ + IDP + D-Glucosamine phosphate  (cytosol)
   Genes: CP102267_1_665

42. 2-phospho-D-glycerate hydro-lyase (phosphoenolpyruvate-forming), EC 4.2.1.11
   2-Phospho-D-glycerate ⇌ H2O + Phosphoenolpyruvate  (cytosol)
   Genes: CP102267_1_1180 or CP102267_1_1818
   KEGG R00658; MetaNetX MNXR97932

43. ATP:pyruvate 2-O-phosphotransferase, EC 2.7.1.40
   H+ + ADP + Phosphoenolpyruvate → Pyruvate + ATP  (cytosol)
   Genes: CP102267_1_3167
   KEGG R00200; MetaNetX MNXR103371

44. GTP:pyruvate 2-O-phosphotransferase, EC 2.7.1.40
   H+ + Phosphoenolpyruvate + GDP → Pyruvate + GTP  (cytosol)
   Genes: CP102267_1_3167
   KEGG R00430; MetaNetX MNXR100460

45. UTP:pyruvate 2-O-phosphotransferase, EC 2.7.1.40
   H+ + UDP + Phosphoenolpyruvate → Pyruvate + UTP  (cytosol)
   Genes: CP102267_1_3167
   KEGG R00659; MetaNetX MNXR103372

46. UTP:Sedoheptulose 7-phosphate 1-phosphotransferase, EC 2.7.1.11
   UTP + Sedoheptulose7-phosphate → H+ + UDP + Sedoheptulose 1,7-bisphosphate  (cytosol)
   Genes: CP102267_1_309 or CP102267_1_69

47. UTP:D-Tagatose 6-phosphate 1-phosphotransferase, EC 2.7.1.11
   UTP + D-Tagatose 6-phosphate → H+ + UDP + D-Tagatose 1,6-biphosphate  (cytosol)
   Genes: CP102267_1_309 or CP102267_1_69
   KEGG R03238; MetaNetX MNXR108040

48. dATP:pyruvate 2-O-phosphotransferase, EC 2.7.1.40
   H+ + Phosphoenolpyruvate + dADP → Pyruvate + dATP  (cytosol)
   Genes: CP102267_1_3167
   KEGG R01138; MetaNetX MNXR97145

49. dATP:D-glucose 6-phosphotransferase, EC 2.7.1.1, 2.7.1.2
   D-Glucose + dATP → H+ + D-glucose-6-phosphate + dADP  (cytosol)
   Genes: CP102267_1_665
   KEGG R01139; MetaNetX MNXR105325

50. dATP:D-fructose 6-phosphotransferase, EC 2.7.1.1, 2.7.1.2
   D-Fructose + dATP → H+ + D-fructose-6-phosphate + dADP  (cytosol)
   Genes: CP102267_1_665
   KEGG R01140; MetaNetX MNXR106836

51. dATP:D-mannose 6-phosphotransferase, EC 2.7.1.1, 2.7.1.2
   dATP + D-Mannose → H+ + dADP + D-mannose-6-phosphate  (cytosol)
   Genes: CP102267_1_665
   KEGG R01330; MetaNetX MNXR105329

52. dATP:D-glucosamine 6-phosphotransferase, EC 2.7.1.1, 2.7.1.2
   dATP + GLUM → H+ + D-Glucosamine phosphate + dADP  (cytosol)
   Genes: CP102267_1_665
   KEGG R01965; MetaNetX MNXR105331

53. dATP:D-hexose 6-phosphotransferase, EC 2.7.1.1, 2.7.1.2
   dATP + D-Hexose → dADP + D-Hexose 6-phosphate  (cytosol)
   Genes: CP102267_1_665
   KEGG R02850; MetaNetX MNXR107775

54. dATP:D-hexose 6-phosphotransferase, EC 2.7.1.1, 2.7.1.2
   Sorbitol + dATP → H+ + dADP + Sorbitol 6-phosphate  (cytosol)
   Genes: CP102267_1_665
   KEGG R02868; MetaNetX MNXR107789

55. dATP:D-glucose 6-phosphotransferase, EC 2.7.1.1, 2.7.1.2
   dATP + ALPHA-D-GLUCOSE → H+ + dADP + 6-O-phosphonato-alpha-D-glucopyranose  (cytosol)
   Genes: CP102267_1_665

56. dATP:D-glucose 6-phosphotransferase, EC 2.7.1.1, 2.7.1.2
   beta-D-Glucose + dATP → H+ + dADP + beta-D-Glucose 6-phosphate  (cytosol)
   Genes: CP102267_1_665

57. dATP:D-fructose 6-phosphotransferase, EC 2.7.1.1, 2.7.1.2
   D-Fructose + dATP → H+ + dADP + 6-O-phosphonato-beta-D-fructofuranose  (cytosol)
   Genes: CP102267_1_665

58. dATP:D-mannose 6-phosphotransferase, EC 2.7.1.1, 2.7.1.2
   dATP + ALPHA-D-MANNOSE → H+ + dADP + D-mannose-6-phosphate  (cytosol)
   Genes: CP102267_1_665

59. dATP:D-mannose 6-phosphotransferase, EC 2.7.1.1, 2.7.1.2
   dATP + beta-D-Mannose → H+ + dADP + D-mannose-6-phosphate  (cytosol)
   Genes: CP102267_1_665

60. dATP:D-glucosamine 6-phosphotransferase, EC 2.7.1.1, 2.7.1.2
   dATP + beta-D-Glucosamine → H+ + D-Glucosamine phosphate + dADP  (cytosol)
   Genes: CP102267_1_665

61. dGTP:pyruvate 2-O-phosphotransferase, EC 2.7.1.40
   H+ + Phosphoenolpyruvate + dGDP → Pyruvate + dGTP  (cytosol)
   Genes: CP102267_1_3167
   KEGG R01858; MetaNetX MNXR95613

62. NTP:pyruvate O2-phosphotransferase, EC 2.7.1.40
   H+ + Phosphoenolpyruvate + NDP → Pyruvate + NTP  (cytosol)
   Genes: CP102267_1_3167
   KEGG R02320; MetaNetX MNXR107441

63. ATP:D-fructose 6-phosphotransferase, EC 2.7.1.1, 2.7.1.2
   ATP + D-Fructose → H+ + ADP + D-fructose-6-phosphate  (cytosol)
   Genes: CP102267_1_665
   KEGG R00760; MetaNetX MNXR106668

64. ATP:D-mannose 6-phosphotransferase, EC 2.7.1.1, 2.7.1.2
   ATP + D-Mannose → H+ + ADP + D-mannose-6-phosphate  (cytosol)
   Genes: CP102267_1_665
   KEGG R01326; MetaNetX MNXR95795

65. ATP:beta-D-glucose 6-phosphotransferase, EC 2.7.1.1, 2.7.1.2
   beta-D-Glucose + ATP → H+ + ADP + beta-D-Glucose 6-phosphate  (cytosol)
   Genes: CP102267_1_665
   KEGG R01600; MetaNetX MNXR107081

66. ATP:Sedoheptulose 7-phosphate 1-phosphotransferase, EC 2.7.1.11
   ATP + Sedoheptulose7-phosphate → H+ + ADP + Sedoheptulose 1,7-bisphosphate  (cytosol)
   Genes: CP102267_1_309 or CP102267_1_69
   KEGG R01843; MetaNetX MNXR102510

67. ATP:D-glucosamine 6-phosphotransferase, EC 2.7.1.1, 2.7.1.2
   ATP + GLUM → H+ + ADP + D-Glucosamine phosphate  (cytosol)
   Genes: CP102267_1_665
   KEGG R01961; MetaNetX MNXR100613

68. ATP:D-hexose 6-phosphotransferase, EC 2.7.1.1, 2.7.1.2
   ATP + D-Hexose → ADP + D-Hexose 6-phosphate  (cytosol)
   Genes: CP102267_1_665
   KEGG R02848; MetaNetX MNXR107773

69. ATP:D-hexose 6-phosphotransferase, EC 2.7.1.1, 2.7.1.2
   ATP + Sorbitol → H+ + ADP + Sorbitol 6-phosphate  (cytosol)
   Genes: CP102267_1_665
   KEGG R02865; MetaNetX MNXR107786

70. ATP:D-tagatose-6-phosphate 1-phosphotransferase, EC 2.7.1.11
   ATP + D-Tagatose 6-phosphate → H+ + ADP + D-Tagatose 1,6-biphosphate  (cytosol)
   Genes: CP102267_1_309 or CP102267_1_69
   KEGG R03236; MetaNetX MNXR102509

71. 3-Phospho-D-erythronate hydro-lyase, EC 4.2.1.11
   3-Phospho-D-erythronate ⇌ H2O + Phosphoenol-4-deoxy-3-tetrulosonate  (cytosol)
   Genes: CP102267_1_1180 or CP102267_1_1818
   KEGG R04206; MetaNetX MNXR108733

72. ATP:D-fructose 6-phosphotransferase, EC 2.7.1.1, 2.7.1.2
   ATP + D-Fructose → H+ + ADP + 6-O-phosphonato-beta-D-fructofuranose  (cytosol)
   Genes: CP102267_1_665

73. ATP:D-mannose 6-phosphotransferase, EC 2.7.1.1, 2.7.1.2
   ATP + ALPHA-D-MANNOSE → H+ + ADP + D-mannose-6-phosphate  (cytosol)
   Genes: CP102267_1_665

74. ATP:D-mannose 6-phosphotransferase, EC 2.7.1.1, 2.7.1.2
   ATP + beta-D-Mannose → H+ + ADP + D-mannose-6-phosphate  (cytosol)
   Genes: CP102267_1_665

75. ATP:alpha-D-glucose 6-phosphotransferase, EC 2.7.1.1, 2.7.1.2
   ATP + ALPHA-D-GLUCOSE → H+ + ADP + 6-O-phosphonato-alpha-D-glucopyranose  (cytosol)
   Genes: CP102267_1_665

76. ATP:D-glucosamine 6-phosphotransferase, EC 2.7.1.1, 2.7.1.2
   ATP + beta-D-Glucosamine → H+ + ADP + D-Glucosamine phosphate  (cytosol)
   Genes: CP102267_1_665

77. ATP:D-fructose 6-phosphotransferase, EC 2.7.1.1, 2.7.1.2
   ATP + FRUCTOSE → H+ + ADP + 6-O-phosphonato-beta-D-fructofuranose  (cytosol)
   Genes: CP102267_1_665

Subsystem: glycolysis III (from glucose)